A KEGG organism pathway
Organism: Microbacterium sp. J1-1 (Prokaryotes > Bacteria > Actinomycetota > Microbacterium)
Derived from the reference map by orthology, which does not show that the pathway is active here.
Only part of this genome's gene assignments is listed here.

Reactions
- D-Glucose 1-phosphate => ADP-glucose. ATP + D-Glucose 1-phosphate <=> Diphosphate + ADP-glucose (R00948, EC 2.7.7.27). Catalysed by glucose-1-phosphate adenylyltransferase: LRQ07_09555.
- D-Glucose 1-phosphate => UDP-glucose. UTP + D-Glucose 1-phosphate <=> Diphosphate + UDP-glucose (R00289, EC 2.7.7.9). Catalysed by UTP--glucose-1-phosphate uridylyltransferase: galU (LRQ07_12605).
- D-Glucose 1-phosphate <=> D-Glucose 6-phosphate (R08639, EC 5.4.2.2). Catalysed by phosphoglucomutase: pgm (LRQ07_15135).
- D-Glucose => D-Glucose 6-phosphate. ATP + D-Glucose <=> ADP + D-Glucose 6-phosphate (R00299, EC 2.7.1.2). Catalysed by glucokinase: LRQ07_16330.
- alpha,alpha'-Trehalose 6-phosphate => alpha,alpha-Trehalose. alpha,alpha'-Trehalose 6-phosphate + H2O <=> alpha,alpha-Trehalose + Orthophosphate (R02778, EC 3.1.3.12). Catalysed by trehalose 6-phosphate phosphatase: otsB (LRQ07_07720).

The pathway described above: Starch and sucrose metabolism - Microbacterium sp. J1-1
KEGG pathway micj00500
Class: Metabolism > Carbohydrate metabolism
